One subsystem of Genome-scale model of Yarrowia lipolytica W29 (yhong075-sketch/iyali26_gem), a genome-scale metabolic model of Yarrowia lipolytica: 28 reactions.

- ergosterol [cytoplasm] <-> ergosterol [lipid particle]. ergosterol transport, no gene assigned.
- H+_p+1 [cytoplasm] <-> H+_p+1 [lipid particle]. H+ diffusion, no gene assigned.
- CoA [cytoplasm] <-> CoA [lipid particle]. coenzyme A: cytoplasm to LP, no gene assigned.
- palmitate [cytoplasm] <-> palmitate [lipid particle]. hexadecanoate (n-C16:0) transport, cytoplasm-lipid particle, no gene assigned.
- palmitoleate [cytoplasm] <-> palmitoleate [lipid particle]. hexadecenoate (n-C16:1) transport, cytoplasm-lipid particle, no gene assigned.
- stearate [cytoplasm] <-> stearate [lipid particle]. octadecanoate (n-C18:0) transport, cytoplasm-lipid particle, no gene assigned.
- oleate [cytoplasm] <-> oleate [lipid particle]. octadecenoate (n-C18:1) transport, cytoplasm-lipid particle, no gene assigned.
- lauroyl-CoA [cytoplasm] <-> lauroyl-CoA [lipid particle]. lauroyl-CoA transport, cytoplasm-lipid particle, no gene assigned.
- myristoyl-CoA [cytoplasm] <-> myristoyl-CoA [lipid particle]. myristoyl-CoA transport, cytoplasm-lipid particle, no gene assigned.
- palmitoyl-CoA [cytoplasm] <-> palmitoyl-CoA [lipid particle]. palmitoyl-CoA transport, cytoplasm-lipid particle, no gene assigned.
- palmitoleoyl-CoA [cytoplasm] <-> palmitoleoyl-CoA [lipid particle]. palmitoleoyl-CoA transport, cytoplasm-lipid particle, no gene assigned.
- stearoyl-CoA [cytoplasm] <-> stearoyl-CoA [lipid particle]. stearoyl-CoA transport, cytoplasm-lipid particle (EC 3.6.3.47), no gene assigned.
- oleoyl-CoA [cytoplasm] <-> oleoyl-CoA [lipid particle]. oleoyl-CoA transport, cytoplasm-lipid particle, no gene assigned.
- glycerol 3-phosphate [cytoplasm] <-> glycerol 3-phosphate [lipid particle]. glycerol 3-phosphate transport, cytoplasm-lipid particle, no gene assigned.
- dihydroxyacetone phosphate [cytoplasm] <-> dihydroxyacetone phosphate [lipid particle]. dihydroxyacetone phosphate transport, cytoplasm-lipid particle, no gene assigned.
- NADPH [cytoplasm] <-> NADPH [lipid particle]. NADPH transport, cytoplasm-lipid particle, no gene assigned.
- NADP(+)_C21H28N7O17P3 [cytoplasm] <-> NADP(+)_C21H28N7O17P3 [lipid particle]. NADP(+) transport, cytoplasm-lipid particle, no gene assigned.
- ATP [cytoplasm] <-> ATP [lipid particle]. ATP transport, cytoplasm-lipid particle, no gene assigned.
- AMP [cytoplasm] <-> AMP [lipid particle]. AMP transport, cytoplasm-lipid particle, no gene assigned.
- diphosphate [cytoplasm] <-> diphosphate [lipid particle]. diphosphate transport, cytoplasm-lipid particle, no gene assigned.
- H2O [cytoplasm] <-> H2O [lipid particle]. H2O transport, cytoplasm-lipid particle, no gene assigned.
- glycerol [lipid particle] <-> glycerol [cytoplasm]. glycerol transport, lipid particle-cytoplasm, no gene assigned.
- docosanoyl-CoA [lipid particle] <-> docosanoyl-CoA [cytoplasm]. docosanoyl-CoA transport, lipid particle-cytoplasm, no gene assigned.
- tetracosanoyl-CoA [lipid particle] <-> tetracosanoyl-CoA [cytoplasm]. tetracosanoyl-CoA transport, lipid particle-cytoplasm, no gene assigned.
- hexacosanoyl-CoA [lipid particle] <-> hexacosanoyl-CoA [cytoplasm]. hexacosanoyl-CoA transport, lipid particle-cytoplasm, no gene assigned.
- diglyceride [cytoplasm] <-> diglyceride [lipid particle]. diglyceride transport, cytoplasm-lipid particle, no gene assigned.
- linoleoyl-CoA [cytoplasm] <-> linoleoyl-CoA [lipid particle]. linoleoyl-CoA transport, cytoplasm-lipid particle, no gene assigned.
- linoleate [cytoplasm] <-> linoleate [lipid particle]. octadecenoate (n-C18:1) transport, no gene assigned.

Subsystem: Transport, lipid particle